Cardiolipin Biosynthesis CL(a-13:0/i-12:0/i-20:0/i-17:0)[rac] (PW381678)

Organism: Homo sapiens
Category: Metabolic

Summary:
Cardiolipin (CL) is an important component of the inner mitochondrial membrane where it constitutes about 20% of the total lipid composition. It is essential for the optimal function of numerous enzymes that are involved in mitochondrial energy metabolism (Wikipedia). Cardiolipin biosynthesis occurs mainly in the mitochondria, but there also exists an alternative synthesis route for CDP-diacylglycerol that takes place in the endoplasmic reticulum. This second route may supplement this pathway. All membrane-localized enzymes are coloured dark green in the image. First, dihydroxyacetone phosphate (or glycerone phosphate) from glycolysis is used by the cytosolic enzyme glycerol-3-phosphate dehydrogenase [NAD(+)] to synthesize sn-glycerol 3-phosphate. Second, the mitochondrial outer membrane enzyme glycerol-3-phosphate acyltransferase esterifies an acyl-group to the sn-1 position of sn-glycerol 3-phosphate to form 1-acyl-sn-glycerol 3-phosphate (lysophosphatidic acid or LPA). Third, the enzyme 1-acyl-sn-glycerol-3-phosphate acyltransferase converts LPA into phosphatidic acid (PA or 1,2-diacyl-sn-glycerol 3-phosphate) by esterifying an acyl-group to the sn-2 position of the glycerol backbone. PA is then transferred to the inner mitochondrial membrane to continue cardiolipin synthesis. Fourth, magnesium-dependent phosphatidate cytidylyltransferase catalyzes the conversion of PA into CDP-diacylglycerol. Fifth, CDP-diacylglycerol--glycerol-3-phosphate 3-phosphatidyltransferase synthesizes phosphatidylglycerophosphate (PGP). Sixth, phosphatidylglycerophosphatase and protein-tyrosine phosphatase dephosphorylates PGP to form phosphatidylglycerol (PG). Last, cardiolipin synthase catalyzes the synthesis of cardiolipin by transferring a phosphatidyl group from a second CDP-diacylglycerol to PG. It requires a divalent metal cation cofactor.

Reactions among these elements:
1. Dihydroxyacetone phosphate + NADH => Glycerol 3-phosphate + NAD; enzyme: Glycerol-3-phosphate dehydrogenase [NAD(+)], cytoplasmic (GPD1)
2. Anteisotridecanoyl-CoA + Glycerol 3-phosphate => Coenzyme A + LysoPA(a-13:0/0:0); enzyme: Glycerol-3-phosphate acyltransferase (GPAM)
3. LysoPA(a-13:0/0:0) + Isododecanoyl-CoA => PA(a-13:0/i-12:0) + Coenzyme A; enzyme: 1-Acyl-sn-glycerol-3-phosphate acyltransferase epsilon (AGPAT5)
4. Cytidine triphosphate + PA(a-13:0/i-12:0) => Pyrophosphate + CDP-DG(a-13:0/i-12:0); enzyme: Phosphatidate cytidylyltransferase 2 (CDS2)
5. CDP-DG(a-13:0/i-12:0) + Glycerol 3-phosphate => PGP(a-13:0/i-12:0) + Cytidine monophosphate; enzyme: CDP-diacylglycerol--glycerol-3-phosphate 3-phosphatidyltransferase, mitochondrial (PGS1)

Proteins:
Glycerol-3-phosphate dehydrogenase [NAD(+)], cytoplasmic (GPD1, P21695); 1-Acyl-sn-glycerol-3-phosphate acyltransferase epsilon (AGPAT5, Q9NUQ2); Phosphatidate cytidylyltransferase 2 (CDS2, O95674); CDP-diacylglycerol--glycerol-3-phosphate 3-phosphatidyltransferase, mitochondrial (PGS1, Q32NB8); Phosphatidylglycerophosphatase and protein-tyrosine phosphatase 1 (PTPMT1, Q8WUK0); Cardiolipin synthase (CRLS1, Q9UJA2); Glycerol-3-phosphate acyltransferase

Genes in the diagram:
GPAM

Metabolites:
Anteisotridecanoyl-CoA; CDP-DG(a-13:0/i-12:0); CDP-DG(i-20:0/i-17:0); Coenzyme A; Cytidine monophosphate; Cytidine triphosphate; Dihydroxyacetone phosphate; Glycerol 3-phosphate; Hydrogen Ion; Isododecanoyl-CoA; LysoPA(a-13:0/0:0); NAD; NADH; PA(a-13:0/i-12:0); PG(16:0/16:0); PGP(a-13:0/i-12:0); Phosphate; Pyrophosphate; Water

References:
PMID 16678169, PMID 21173190, PMID 22409430, PMID 16460752